Pathway: Teichoic acid biosynthesis - Streptomyces sp. TN58
KEGG pathway sttn00552
Organism: Streptomyces sp. TN58 (Prokaryotes > Bacteria > Actinomycetota > Streptomyces)
Projected from a reference pathway through KEGG orthologs, so not all of it need apply to this organism.
Class: Metabolism > Glycan biosynthesis and metabolism

## Reactions
* di-trans,poly-cis-Undecaprenyl diphosphate => di-trans,poly-cis-Undecaprenyl phosphate. di-trans,poly-cis-Undecaprenyl diphosphate + H2O <=> di-trans,poly-cis-Undecaprenyl phosphate + Orthophosphate (R05627, EC 3.6.1.27). Catalysed by undecaprenyl-diphosphatase: BSL84_05200; undecaprenyl-diphosphatase: BSL84_15475.
* UDP-N-acetyl-D-glucosamine + di-trans,poly-cis-Undecaprenyl phosphate => N-Acetyl-alpha-D-glucosaminyl-diphospho-ditrans,octacis-undecaprenol. UDP-N-acetyl-D-glucosamine + di-trans,poly-cis-Undecaprenyl phosphate <=> N-Acetyl-alpha-D-glucosaminyl-diphospho-ditrans,octacis-undecaprenol + UMP (R12859, EC 2.7.8.33). Catalysed by UDP-GlcNAc:undecaprenyl-phosphate/decaprenyl-phosphate GlcNAc-1-phosphate transferase: BSL84_22940.
* N-Acetyl-alpha-D-glucosaminyl-diphospho-ditrans,octacis-undecaprenol + UDP-N-acetyl-D-mannosamine => N-Acetyl-beta-D-mannosaminyl-(1->4)-N-acetyl-alpha-D-glucosaminyl-diphospho-ditrans,octacis-undecaprenol. UDP-N-acetyl-D-mannosamine + N-Acetyl-alpha-D-glucosaminyl-diphospho-ditrans,octacis-undecaprenol <=> N-Acetyl-beta-D-mannosaminyl-(1->4)-N-acetyl-alpha-D-glucosaminyl-diphospho-ditrans,octacis-undecaprenol + UDP (R06129, EC 2.4.1.187). Catalysed by N-acetylglucosaminyldiphosphoundecaprenol N-acetyl-beta-D-mannosaminyltransferase: BSL84_26735.
* CDP-glycerol + 4-O-[(2R)-1-Glycerophospho]-N-acetyl-beta-D-mannosaminyl-(1->4)-N-acetyl-alpha-D-glucosaminyl-diphospho-ditrans,octacis-undecaprenol => PolyGroP-WTA. n CDP-glycerol + 4-O-[(2R)-1-Glycerophospho]-N-acetyl-beta-D-mannosaminyl-(1->4)-N-acetyl-alpha-D-glucosaminyl-diphospho-ditrans,octacis-undecaprenol <=> n CMP + PolyGroP-WTA (R12861, EC 2.7.8.12). Catalysed by CDP-glycerol glycerophosphotransferase: BSL84_03140, BSL84_11285.
